One subsystem of AGORA2 Lactobacillus brevis DSM 20054, a genome-scale metabolic model of Lactobacillus brevis DSM 20054, version 2.01: 17 reactions and 4 genes.
Reactions are grouped by the subsystem they have in other AGORA2 strains.

- chorismate -> 4-hydroxybenzoate + Pyruvate in the cytoplasm. Chorismate pyruvate lyase (EC 4.1.3.40), no gene assigned. MetaNetX MNXR1161.
- 4-hydroxybenzoate + all-trans-Octaprenyl diphosphate -> 3-Octaprenyl-4-hydroxybenzoate + Diphosphate in the cytoplasm. Hydroxybenzoate octaprenyltransferase (EC 2.5.1.39), no gene assigned. MetaNetX MNXR55621.
- 3-Octaprenyl-4-hydroxybenzoate + proton -> 2-Octaprenylphenol + Carbon dioxide in the cytoplasm. Octaprenyl-hydroxybenzoate decarboxylase (EC 4.1.1.-), no gene assigned. MetaNetX MNXR3978.
- 2-Octaprenylphenol + 2 ATP + 3 Water + Nicotinamide adenine dinucleotide -> 2-Octaprenyl-6-hydroxyphenol + 2 ADP + 3 proton + Nicotinamide adenine dinucleotide - reduced + 2 hydrogenphosphate in the cytoplasm. 2-Octaprenylphenol hydroxylase (anaerobic), no gene assigned. MetaNetX MNXR3981.
- 2-Octaprenyl-6-hydroxyphenol + S-Adenosyl-L-methionine -> 2-Octaprenyl-6-methoxyphenol + S-Adenosyl-L-homocysteine + proton in the cytoplasm. 2-octaprenyl-6-hydroxyphenol methylase (EC 2.1.1.222, 2.1.1.64), no gene assigned. MetaNetX MNXR3953.
- 2-Octaprenyl-6-methoxyphenol + 2 ATP + 3 Water + Nicotinamide adenine dinucleotide -> 2-Octaprenyl-6-methoxy-1,4-benzoquinol + 2 ADP + 3 proton + Nicotinamide adenine dinucleotide - reduced + 2 hydrogenphosphate in the cytoplasm. 2-octaprenyl-6-methoxyphenol hydroxylase (anaerobic) (EC 1.14.13.-), no gene assigned.
- 2-Octaprenyl-6-methoxy-1,4-benzoquinol + S-Adenosyl-L-methionine -> 2-Octaprenyl-3-methyl-6-methoxy- 1,4-benzoquinol + S-Adenosyl-L-homocysteine + proton in the cytoplasm. 2-Octaprenyl-6-methoxy-benzoquinol methylase (EC 2.1.1.201), no gene assigned. MetaNetX MNXR69584.
- 2-Octaprenyl-3-methyl-6-methoxy- 1,4-benzoquinol + 2 ATP + 3 Water + Nicotinamide adenine dinucleotide -> 2-Octaprenyl-3-methyl-5-hydroxy-6-methoxy-1,4-benzoquinol + 2 ADP + 3 proton + Nicotinamide adenine dinucleotide - reduced + 2 hydrogenphosphate in the cytoplasm. 2-Octaprenyl-3-methyl-6-methoxy-1,4-benzoquinol hydroxylase (anaerobic) (EC 1.14.13.-), no gene assigned. MetaNetX MNXR69587.
- 2-Octaprenyl-3-methyl-5-hydroxy-6-methoxy-1,4-benzoquinol + S-Adenosyl-L-methionine -> S-Adenosyl-L-homocysteine + proton + Ubiquinol-8 in the cytoplasm. 3-Dimethylubiquinonol 3-methyltransferase (EC 2.1.1.64), no gene assigned. MetaNetX MNXR1632.
- 2-Oxoglutarate + proton + Isochorismate <-> 2-Succinyl-6-hydroxy-2,4-cyclohexadiene-1-carboxylate + Carbon dioxide + Pyruvate in the cytoplasm. 2 succinyl 6 hydroxy 2 4 cyclohexadiene 1 carboxylate synthase (EC 4.2.99.20, 2.2.1.9), no gene assigned. MetaNetX MNXR27537.
- 2-Succinyl-6-hydroxy-2,4-cyclohexadiene-1-carboxylate -> Water + o-Succinylbenzoate in the cytoplasm. O-succinylbenzoate-CoA synthase (EC 4.2.1.-), no gene assigned. MetaNetX MNXR4945.
- ATP + Coenzyme A + o-Succinylbenzoate -> AMP + Diphosphate + O-Succinylbenzoyl-CoA in the cytoplasm. o-succinylbenzoate-CoA ligase (EC 6.2.1.26), encoded by FC61_RS05895. MetaNetX MNXR4944.
- proton + O-Succinylbenzoyl-CoA -> 1,4-Dihydroxy-2-naphthoyl-CoA + Water in the cytoplasm. 1,4-dihydroxy-2-naphthoyl-CoA synthase, encoded by FC61_RS05900.
- O-Succinylbenzoyl-CoA -> Coenzyme A + 1,4-Dihydroxy-2-naphthoate in the cytoplasm. naphthoate synthase (EC 4.1.3.36), encoded by FC61_RS05900. MetaNetX MNXR3857.
- 1,4-Dihydroxy-2-naphthoate + proton + all-trans-Octaprenyl diphosphate -> 2-Demethylmenaquinol 8 + Carbon dioxide + Diphosphate in the cytoplasm. 1,4-dihydroxy-2-naphthoate octaprenyltransferase (EC 2.5.1.74), encoded by FC61_RS03720. MetaNetX MNXR55224.
- 2-Demethylmenaquinol 8 + S-Adenosyl-L-methionine -> S-Adenosyl-L-homocysteine + proton + Menaquinol 8 in the cytoplasm. S-adenosylmethione:2-demthylmenaquinole methyltransferase (menaquinone 8) (EC 2.1.1.163), encoded by FC61_RS05200. MetaNetX MNXR710.
- chorismate <-> Isochorismate in the cytoplasm. isochorismate synthase (EC 5.4.99.6), no gene assigned. MetaNetX MNXR3070.

Subsystem: Ubiquinone and other terpenoid-quinone biosynthesis